Cardiolipin Biosynthesis CL(10:0/14:1(11Z)/16:1(9Z)/26:1(11Z)) (PW004366)

Organism: Saccharomyces cerevisiae S288C
Source: YMDB

Proteins:
Probable 1-acyl-sn-glycerol-3-phosphate acyltransferase (SLC1, YDL052C, P33333); Glycerol-3-phosphate O-acyltransferase 1 (GPT1, YBL011W, P32784); Glycerol-3-phosphate O-acyltransferase 2 (GPT2, YKR067W, P36148); Lysophospholipid acyltransferase (ALE1, YOR175C, Q08548); CDP-diacylglycerol--glycerol-3-phosphate 3-phosphatidyltransferase (PGS1, YCL004W, P25578); Phosphatidate cytidylyltransferase (CDS1, YBR029C, P38221); Cardiolipin synthase (CRD1, YDL142C, Q07560); Lipase 5 (TGL5, YOR081C, Q12043); Lipase 4 (TGL4, YKR089C, P36165); Phosphatidylglycerophosphatase GEP4, mitochondrial (GEP4, YHR100C, P38812); Taz1p (N1NWI7); Cld1p (N1P9W4); Mitochondrial distribution and morphology protein 35 (MDM35, YKL053C-A, O60200); Mitochondrial distribution and morphology protein 10 (MDM10, YAL010C, P18409); Maintenance of mitochondrial morphology protein 1 (MMM1, YLL006W, P41800); Mitochondrial distribution and morphology protein 34 (MDM34, YGL219C, P53083); Phosphatidate cytidylyltransferase, mitochondrial (TAM41, YGR046W, P53230); Protein UPS1, mitochondrial (UPS1, YLR193C, Q05776); Lysophosphatidic acid:oleoyl-CoA acyltransferase 1 (LOA1, YPR139C, Q06508); Mitochondrial distribution and morphology protein 12 (MDM12, YOL009C, Q92328)

Metabolites:
Coenzyme A; Glycerol 3-phosphate; Pyrophosphate; LPA(16:0/0:0); Cytidine triphosphate; Palmityl-CoA; Dihydroxyacetone phosphate; Cytidine monophosphate; NADPH; NADP; hexadec-2-enoyl-CoA; palmitoyl-CoA; hydron; water; phosphate; PA(16:0/16:1(9Z)); CL(10:0/14:1(11Z)/16:1(9Z)/26:1(11Z)); 1-MLCL(0:0/16:0/16:0/16:0); 2-MLCL(16:0/16:0/16:0/0:0); CDP-DG(10:0/14:1(11Z)); CDP-DG(16:1(9Z)/26:1(11Z)); PA(10:0/14:1(11Z)); PGP(16:0/16:0); PG(16:0/16:0); Glycerone phosphate

Reactions of these enzymes among the pathway's metabolites:
1. PA(10:0/14:1(11Z)) + Hydrogen Ion + Cytidine triphosphate => Pyrophosphate + CDP-DG(10:0/14:1(11Z)); enzyme: Phosphatidate cytidylyltransferase (CDS1), Phosphatidate cytidylyltransferase, mitochondrial (TAM41)
2. CDP-DG(10:0/14:1(11Z)) + Glycerol 3-phosphate => PGP(16:0/16:0) + Hydrogen Ion + Cytidine monophosphate; enzyme: CDP-diacylglycerol--glycerol-3-phosphate 3-phosphatidyltransferase (PGS1)
3. PGP(16:0/16:0) + water => phosphate + PG(16:0/16:0); enzyme: Phosphatidylglycerophosphatase GEP4, mitochondrial (GEP4)
4. PG(16:0/16:0) + CDP-DG(16:1(9Z)/26:1(11Z)) => Cytidine monophosphate + Hydrogen Ion + CL(10:0/14:1(11Z)/16:1(9Z)/26:1(11Z)); enzyme: Cardiolipin synthase (CRD1)
5. CL(10:0/14:1(11Z)/16:1(9Z)/26:1(11Z)) => 1-MLCL(0:0/16:0/16:0/16:0); enzyme: Cld1p (N1P9W4)
6. 2-MLCL(16:0/16:0/16:0/0:0) => CL(10:0/14:1(11Z)/16:1(9Z)/26:1(11Z)); enzyme: Taz1p (N1NWI7)